Lactobacillus kefiranofaciens subsp. kefirgranum DSM 10550 = JCM 8572 (Tjmoutinho/Lactobacillus): Starch and sucrose metabolism
Organism: Lactobacillus kefiranofaciens subsp. kefirgranum DSM 10550 = JCM 8572
12 reactions and 14 genes.
The model file names no subsystems; reactions are grouped by the subsystem or pathway that their identifiers have in BiGG, VMH, KEGG or MetaCyc, so a group may be only a fragment of its pathway.

1. alpha,alpha-Trehalose:orthophosphate beta-D-glucosyltransferase, EC 2.4.1.64
   Phosphate + TRHL <-> D-Glucose + beta-D-Glucose 1-phosphate  (cytosol)
   Genes: 1423828_._4_._peg_._1999

2. Maltose:phosphate 1-beta-D-glucosyltransferase, EC 2.4.1.8
   Phosphate + Maltose <-> D-Glucose + beta-D-Glucose 1-phosphate  (cytosol)
   Genes: 1423828_._4_._peg_._1999

3. alpha,alpha-Trehalose-6-phosphate phosphoglucohydrolase, EC 3.2.1.122, 3.2.1.93
   H2O + Trehalose 6-phosphate <-> D-Glucose + D-glucose-6-phosphate  (cytosol)
   Genes: 1423828_._4_._peg_._1853

4. Maltodextrin glucosidase (maltotriose), EC 2.4.1.8, 3.2.1.20
   H2O + Amylotriose <-> D-Glucose + Maltose  (cytosol)
   Genes: 1423828_._4_._peg_._1997

5. maltose glucohydrolase, EC 3.2.1.20
   H2O + Maltose -> 2 D-Glucose  (cytosol)
   Genes: 1423828_._4_._peg_._1997 or 1423828_._4_._peg_._432

6. beta-D-Glucose 1-phosphate 1,6-phosphomutase, EC 5.4.2.6
   beta-D-Glucose 1-phosphate <-> beta-D-Glucose 6-phosphate  (cytosol)
   Genes: 1423828_._4_._peg_._2000 or 1423828_._4_._peg_._2000

7. cellobiose glucohydrolase, EC 3.2.1.21
   H2O + CELB -> 2 beta-D-Glucose  (cytosol)
   Genes: 1423828_._4_._peg_._1634 or 1423828_._4_._peg_._1812

8. Maltose-6'-phosphate 6-phosphoglucohydrolase, EC 3.2.1.122
   H2O + maltose-6-phosphate -> D-Glucose + D-glucose-6-phosphate  (cytosol)
   Genes: 1423828_._4_._peg_._144 or 1423828_._4_._peg_._236

9. cellobiose glucohydrolase, EC 3.2.1.21, 3.2.1.74
   H2O + CELB -> 2 D-Glucose  (cytosol)
   Genes: 1423828_._4_._peg_._1634 or 1423828_._4_._peg_._1812

10. sucrose:phosphate alpha-D-glucosyltransferase, EC 2.4.1.7
   Phosphate + Sucrose <-> D-Fructose + Glucose-1-phosphate  (cytosol)
   Genes: 1423828_._4_._peg_._171 or 1423828_._4_._peg_._172

11. ATP:alpha-D-glucose-1-phosphate adenylyltransferase, EC 2.7.7.27
   ATP + Glucose-1-phosphate <-> PPi + ADPglucose  (cytosol)
   Genes: 1423828_._4_._peg_._288 and 1423828_._4_._peg_._289

12. 3-phospho-D-glyceroyl-phosphate:alpha-D-glucose-1-phosphate 6-phosphotransferase, EC 2.7.1.106
   H+ + Glucose-1-phosphate + 1,3-Bisphospho-D-glycerate <-> 3-Phosphoglycerate + alpha-D-glucose-1,6-biphosphate  (cytosol)
   Genes: 1423828_._4_._peg_._1703